HOT1A3_NCBI_EC_numbers_gapfill_model_SEED_model (wosnat/HOT1A3-model): ubiquinol-9 biosynthesis (prokaryotic)
Organism: an organism or community that the file does not name
3 reactions and 3 genes.
The model file names no subsystems; reactions are grouped by the subsystem or pathway that their identifiers have in BiGG, VMH, KEGG or MetaCyc, so a group may be only a fragment of its pathway.

1. Phenylacrylic acid decarboxylase (rxn13044_c0), EC 4.1.1.-, 4.1.1.98
   H+ + Nonaprenyl-4-hydroxybenzoate → CO2 + 2-nonaprenylphenol  (cytosol_0)
   Genes: ACZ81_RS17430

2. RXN-9240 (rxn22483_c0), EC 2.1.1.222
   S-Adenosyl-L-methionine + 2-nonaprenyl-6-hydroxyphenol ⇌ S-Adenosyl-homocysteine + H+ + 2-methoxy-6-(all-trans-nonaprenyl)phenol  (cytosol_0)
   Genes: ACZ81_RS18250 or ACZ81_RS10695

3. 3 Demethylubiquinone 9 3 O methyltransferase (rxn17428_c0), EC 2.1.1.64
   S-Adenosyl-L-methionine + 3-demethylubiquinol-9 ⇌ S-Adenosyl-homocysteine + H+ + 2,3-dimethoxy-5-methyl-6-[(2E,6E,10E,14E,18E,22E,26E,30E)-3,7,11,15,19,23,27,31,35-nonamethylhexatriaconta-2,6,10,14,18,22,26,30,34-nonaen-1-yl]benzene-1,4-diol  (cytosol_0)
   Genes: ACZ81_RS18250 or ACZ81_RS10695